Path2Models BMID000000141387: Thiamine metabolism
Organism: Bifidobacterium longum subsp. longum (strain BBMN68)
9 reactions and 7 genes.
The model assigns no subsystems; reactions are grouped by the KEGG pathway of their KEGG reaction, so a group may be only a fragment of its pathway. Arrows are two-way because the pipeline did not curate directions.

reaction | equation | compartment | EC | gene rule | PMID
MNXR55955_i: ATP:thiamine-diphosphate phosphotransferase | Thiamin triphosphate + ADP ⇌ ATP + Thiamine diphosphate | intracellular | 2.7.4.15, 2.7.6.2 | BBMN68_255 | -
MNXR59170_i: ATP:thiamine diphosphotransferase | H(+) + AMP + Thiamine diphosphate ⇌ ATP + Thiamine | intracellular | 2.7.6.2 | BBMN68_255 | -
MNXR55944_i: Thiamin-triphosphate phosphohydrolase | Thiamin triphosphate + H2O ⇌ H(+) + Thiamine diphosphate + phosphate | intracellular | 3.6.1.28 | BBMN68_255 | -
MNXR48815_i: L-cysteine:[ThiI] sulfurtransferase | L-cysteine zwitterion + [Enzyme]-cysteine ⇌ L-alanine zwitterion + [Enzyme]-S-sulfanylcysteine | intracellular | 2.8.1.7 | BBMN68_269 or BBMN68_609 | -
MNXR2946_i: ATP:4-methyl-5-(2-hydroxyethyl)-thiazole 2-phosphotransferase | H(+) + ADP + 4-methyl-5-(2-phosphonatooxyethyl)thiazole(2-) ⇌ ATP + 5-(2-hydroxyethyl)-4-methylthiazole | intracellular | 2.7.1.50 | BBMN68_162 | -
MNXR55840_i: ATP:4-amino-2-methyl-5-phosphomethylpyrimidine phosphotransferase | 2-Methyl-4-amino-5-hydroxymethylpyrimidine diphosphate + ADP ⇌ ATP + 4-amino-2-methyl-5-phosphonatomethylpyrimidine(2-) | intracellular | 2.7.4.7 | BBMN68_159 | -
MNXR2985_i: ATP:4-amino-5-hydroxymethyl-2-methylpyrimidine 5-phosphotransferase | H(+) + ADP + 4-amino-2-methyl-5-phosphonatomethylpyrimidine(2-) ⇌ ATP + 4-amino-5-hydroxymethyl-2-methylpyrimidine | intracellular | 2.7.1.49 | BBMN68_159 | -
MNXR15334_i: R03472 | 4-amino-5-hydroxymethyl-2-methylpyrimidine ⇌ 5-amino-1-(5-phosphonato-D-ribosyl)imidazol-3-ium | intracellular | - | BBMN68_161 | -
MNXR1819_i: 1-Deoxy-D-xylulose-5-phosphate pyruvate-lyase (carboxylating) | H(+) + pyruvate + D-glyceraldehyde 3-phosphate ⇌ CO(2) + 1-deoxy-D-xylulose 5-phosphate(2-) | intracellular | 2.2.1.7 | BBMN68_880 | -